Glutathione metabolism in Lactobacillus curvatus CRL 705
Subsystem of AGORA 1.03 Lactobacillus curvatus CRL 705, a genome-scale metabolic model of Lactobacillus curvatus CRL 705. It holds 3 reactions and 3 genes.

- L-cysteinylglycine + H2O -> L-cysteine + Glycine in the cytosol. Alanyl Aminopeptidase (Cys-Gly) (EC 3.4.11.1, 3.4.11.2, 3.4.11.23), encoded by g.23895.CDS.1349 or g.23895.CDS.434 or g.23895.CDS.434.
- ATP + L-cysteine + L-glutamate(1-) -> ADP + gamma-L-Glutamyl-L-cysteine + H+ + phosphate in the cytosol. Gamma-Glutamylcysteine Synthetase (EC 6.3.2.2), encoded by g.23895.CDS.1491.
- ATP + gamma-L-Glutamyl-L-cysteine + Glycine -> ADP + Reduced glutathione + H+ + phosphate in the cytosol. Glutathione Synthetase (EC 6.3.2.3), encoded by g.23895.CDS.1491.